# Other glycan degradation - Xylella fastidiosa Hib4
KEGG pathway xfh00511
Organism: Xylella fastidiosa Hib4 (Prokaryotes > Bacteria > other Gammaproteobacteria > Xylella)
The steps and any description are KEGG's general ones. This genome's genes are matched to them by orthology.
Class: Metabolism > Glycan biosynthesis and metabolism

[Genes]
* XFHB_11100: beta-mannosidase [K01192; EC 3.2.1.25]
* XFHB_00420: alpha-L-fucosidase [K01206; EC 3.2.1.51]
* XFHB_12585: alpha-L-fucosidase [K01206; EC 3.2.1.51]
* XFHB_11095: beta-hexosaminidase [K12373; EC 3.2.1.52]
